One subsystem of AGORA2 Staphylococcus sciuri subsp sciuri Z8, a genome-scale metabolic model of Staphylococcus sciuri subsp sciuri Z8, version 2.01: 24 reactions and 19 genes.

1. 4-amino-4-deoxychorismate synthase, EC 2.6.1.85
   chorismate + L-glutamine => 4-amino-4-deoxychorismate + L-glutamate  (cytosol)
   Genes: g.244081.CDS.506 or g.244081.CDS.1489 or g.244081.CDS.871
   MetaNetX MNXR30623

2. dihydrofolate synthase, EC 6.3.2.12
   ATP + Dihydropteroate + L-glutamate => ADP + 7,8-Dihydrofolate + H+ + phosphate  (cytosol)
   Genes: g.244081.CDS.64 and g.244081.CDS.64
   MetaNetX MNXR32670

3. dihydrofolate reductase, EC 1.5.1.3
   7,8-Dihydrofolate + NADP+ <=> Folate + NADPH  (cytosol)
   Genes: g.244081.CDS.1744 or g.244081.CDS.1830 or g.244081.CDS.1122
   MetaNetX MNXR2269

4. Dihydrofolate Reductase, EC 1.5.1.3
   7,8-Dihydrofolate + H+ + NADPH <=> NADP+ + 5,6,7,8-Tetrahydrofolate  (cytosol)
   Genes: g.244081.CDS.1830 or g.244081.CDS.1122 or g.244081.CDS.1744
   Rhea 15012; KEGG R00939; MetaNetX MNXR97401

5. TetrahydrofolateL-glutamate gamma-ligase (ADP-forming), EC 6.3.2.17
   ATP + L-glutamate + 5,6,7,8-Tetrahydrofolate => ADP + H+ + phosphate + Tetrahydrofolyl-[Glu](2)  (cytosol)
   Genes: g.244081.CDS.64 and g.244081.CDS.64
   MetaNetX MNXR82872

6. Formate-Tetrahydrofolate Ligase, EC 6.3.2.17
   ATP + Formate + 5,6,7,8-Tetrahydrofolate => 10-Formyltetrahydrofolate + ADP + phosphate  (cytosol)
   Genes: g.244081.CDS.1369
   MetaNetX MNXR2319

7. Folylpolyglutamate Synthetase (10Fthf), EC 6.3.2.17
   10-Formyltetrahydrofolate + ATP + 4 L-glutamate => 10-formyltetrahydrofolate-[Glu](5) + ADP + 3 H2O + H+ + phosphate  (cytosol)
   Genes: g.244081.CDS.64 and g.244081.CDS.64
   MetaNetX MNXR81305

8. formyltetrahydrofolate deformylase, EC 3.5.1.10
   10-Formyltetrahydrofolate + H2O => Formate + H+ + 5,6,7,8-Tetrahydrofolate  (cytosol)
   Genes: g.244081.CDS.509
   MetaNetX MNXR2317

9. Glutamate formiminotransferase (EC 2.1.2.5) @ Glutamate formyltransferase
   5-Formiminotetrahydrofolate + L-glutamate <=> N-Formimidoyl-L-glutamate + H+ + 5,6,7,8-Tetrahydrofolate  (cytosol)
   Genes: g.244081.CDS.148
   MetaNetX MNXR32839

10. Glycine Cleavage System, EC 2.1.2.10
   Glycine + NAD+ + 5,6,7,8-Tetrahydrofolate => CO2 + 5,10-Methylenetetrahydrofolate + NADH + Ammonium  (cytosol)
   Genes: g.244081.CDS.1181
   MetaNetX MNXR83036

11. methylenetetrahydrofolate reductase NADPH2, EC 1.5.1.20
   5-Methyltetrahydrofolate + NADP+ <=> 2 H+ + 5,10-Methylenetetrahydrofolate + NADPH  (cytosol)
   Genes: g.244081.CDS.1224
   MetaNetX MNXR3645

12. Methylenetetrahydrofolate Dehydrogenase (NADP), EC 1.5.1.5
   5,10-Methylenetetrahydrofolate + NADP+ <=> 5,10-Methenyltetrahydrofolate + NADPH  (cytosol)
   Genes: g.244081.CDS.1505 and g.244081.CDS.1505
   Rhea 22815; KEGG R01220; MetaNetX MNXR101749

13. aminomethyltransferase
   5-formyltetrahydrofolate(2-) + H+ <=> H2O + 5,10-Methenyltetrahydrofolate  (cytosol)
   Genes: g.244081.CDS.1181
   MetaNetX MNXR2272

14. Methenyltetrahydrofolate Cyclohydrolase, EC 3.5.4.9
   H2O + 5,10-Methenyltetrahydrofolate <=> 10-Formyltetrahydrofolate + H+  (cytosol)
   Genes: g.244081.CDS.1369 or (g.244081.CDS.1505 and g.244081.CDS.1505)
   Rhea 23703; KEGG R01655; MetaNetX MNXR101748

15. alkaline phosphatase (Dihydroneopterin), EC 3.1.3.1
   7,8-dihydroneopterin 3-triphosphate(4-) + 3 H2O => Dihydroneopterin + 2 H+ + 3 phosphate  (cytosol)
   Genes: g.244081.CDS.2433
   MetaNetX MNXR603

16. dihydroneopterin aldolase, EC 4.1.2.25
   Dihydroneopterin => 2-Amino-4-hydroxy-6-hydroxymethyl-7,8-dihydropteridine + glycolaldehyde  (cytosol)
   Genes: g.244081.CDS.1980
   MetaNetX MNXR1567

17. dihydropteroate synthase, EC 2.5.1.15
   2-Amino-4-hydroxy-6-hydroxymethyl-7,8-dihydropteridine + 4-Aminobenzoate => Dihydropteroate + H2O  (cytosol)
   Genes: g.244081.CDS.1519
   MetaNetX MNXR1587

18. 2-amino-4-hydroxy-6-hydroxymethyldihydropteridine diphosphokinase, EC 2.7.6.3
   2-Amino-4-hydroxy-6-hydroxymethyl-7,8-dihydropteridine + ATP => 2-Amino-4-hydroxy-6-hydroxymethyl-7,8-dihydropteridine diphosphate + AMP + H+  (cytosol)
   Genes: g.244081.CDS.1286
   MetaNetX MNXR55638

19. dihydropteroate synthase, EC 2.5.1.15
   2-Amino-4-hydroxy-6-hydroxymethyl-7,8-dihydropteridine diphosphate + 4-Aminobenzoate => Dihydropteroate + Diphosphate  (cytosol)
   Genes: g.244081.CDS.1519
   MetaNetX MNXR69004

20. 5-Formethyltetrahydrofolate Cyclo-Ligase, EC 6.3.3.2
   5-formyltetrahydrofolate(2-) + ATP => ADP + 5,10-Methenyltetrahydrofolate + phosphate  (cytosol)
   Genes: g.244081.CDS.357
   Rhea 10491; KEGG R02301; MetaNetX MNXR99668

21. GTP 7, 8-8, 9-Dihydrolase, EC 3.5.4.16
   GTP + H2O => Formamidopyrimidine nucleoside triphosphate  (cytosol)
   Genes: g.244081.CDS.925
   MetaNetX MNXR2834

22. Formamidopyrimidine Nucleoside Triphosphate 7, 8-8, 9-Dihydrolase, EC 3.5.4.16
   Formamidopyrimidine nucleoside triphosphate + H2O => 2,5-Diaminopyrimidine nucleoside triphosphate + Formate + H+  (cytosol)
   Genes: g.244081.CDS.925
   MetaNetX MNXR85297

23. GTP 7, 8-8, 9-Dihydrolase, EC 3.5.4.16
   2,5-Diaminopyrimidine nucleoside triphosphate => 2,5-Diamino-6-(5-triphosphoryl-3,4-trihydroxy-2-oxopentyl)- amino-4-oxopyrimidine  (cytosol)
   Genes: g.244081.CDS.925
   MetaNetX MNXR74388

24. 2-Amino-4-Hydroxy-6- (Erythro-1, 2, 3-Trihydroxypropyl) Dihydropteridine Triphosphate 7, 8-8, 9-Dihydrolase, EC 3.5.4.16
   7,8-dihydroneopterin 3-triphosphate(4-) + H2O => 2,5-Diamino-6-(5-triphosphoryl-3,4-trihydroxy-2-oxopentyl)- amino-4-oxopyrimidine  (cytosol)
   Genes: g.244081.CDS.925
   MetaNetX MNXR74304

Subsystem: Folate metabolism